gapfilled_cpd00009_c0 (C-CoMP-STC/GEM-mit1002): Fatty acid elongation
Organism: an organism or community that the file does not name
15 reactions and 11 genes.
The model file names no subsystems; reactions are grouped by the subsystem or pathway that their identifiers have in BiGG, VMH, KEGG or MetaCyc, so a group may be only a fragment of its pathway.

reaction | equation | compartment | EC | gene rule | PMID
Hexanoyl-CoA:acetyl-CoA C-acyltransferase | Acetyl-CoA + Hexanoyl-CoA ⇌ CoA + 3-Oxooctanoyl-CoA | cytosol | 2.3.1.16 | 1682 or 554 or 1247 or 1607 | -
(S)-Hydroxydecanoyl-CoA hydro-lyase | (S)-Hydroxydecanoyl-CoA ⇌ H2O + (2E)-Decenoyl-CoA | cytosol | 4.2.1.17, 4.2.1.74 | 1273 or 555 or 2174 or 1681 or 1248 or 2481 | -
(S)-3-Hydroxydodecanoyl-CoA hydro-lyase | (S)-3-Hydroxydodecanoyl-CoA ⇌ H2O + (2E)-Dodecenoyl-CoA | cytosol | 4.2.1.17, 4.2.1.74 | 1273 or 555 or 2174 or 1681 or 1248 or 2481 | -
(S)-3-Hydroxyhexadecanoyl-CoA hydro-lyase | (S)-3-Hydroxyhexadecanoyl-CoA ⇌ H2O + (2E)-Hexadecenoyl-CoA | cytosol | 4.2.1.17, 4.2.1.74 | 1273 or 555 or 2174 or 1681 or 1248 or 2481 | -
Octanoyl-CoA:acetyl-CoA C-acyltransferase | Acetyl-CoA + Octanoyl-CoA ⇌ CoA + 3-Oxodecanoyl-CoA | cytosol | 2.3.1.16 | 1682 or 554 or 1247 or 1682 or 554 or 1247 or 1607 | -
myristoyl-CoA:acetylCoA C-myristoyltransferase | Acetyl-CoA + Myristoyl-CoA ⇌ CoA + 3-Oxopalmitoyl-CoA | cytosol | 2.3.1.155, 2.3.1.16 | 1682 or 554 or 1247 or 1607 | -
(S)-3-Hydroxyhexadecanoyl-CoA:NAD+ oxidoreductase | NAD + (S)-3-Hydroxyhexadecanoyl-CoA ⇌ NADH + H+ + 3-Oxopalmitoyl-CoA | cytosol | 1.1.1.211, 1.1.1.35 | - | -
(S)-Hydroxyoctanoyl-CoA hydro-lyase | (S)-Hydroxyoctanoyl-CoA ⇌ H2O + (2E)-Octenoyl-CoA | cytosol | 4.2.1.17, 4.2.1.74 | 1273 or 555 or 2174 or 1681 or 1248 or 2481 | -
Decanoyl-CoA:acetyl-CoA C-acyltransferase | Acetyl-CoA + Decanoyl-CoA ⇌ CoA + 3-Oxododecanoyl-CoA | cytosol | 2.3.1.16 | 1682 or 554 or 1247 or 1682 or 554 or 1247 or 1607 | -
(S)-Hydroxyhexanoyl-CoA:NAD+ oxidoreductase | NAD + (S)-Hydroxyhexanoyl-CoA ⇌ NADH + H+ + 3-Oxohexanoyl-CoA | cytosol | 1.1.1.211, 1.1.1.35 | 1681 or 1248 or 555 | -
butanoyl-CoA:acetyl-CoA C-butanoyltransferase | Acetyl-CoA + Butyryl-CoA ⇌ CoA + 3-Oxohexanoyl-CoA | cytosol | 2.3.1.16, 2.3.1.9 | 1682 or 554 or 1247 or 1682 or 1607 | -
Palmitoyl-CoA hydrolase | H2O + Palmitoyl-CoA → CoA + H+ + Palmitate | cytosol | 3.1.2.2, 3.1.2.22 | 1938 | -
(S)-3-Hydroxytetradecanoyl-CoA hydro-lyase | (S)-3-Hydroxytetradecanoyl-CoA ⇌ H2O + (2E)-Tetradecenoyl-CoA | cytosol | 4.2.1.17, 4.2.1.74 | 1273 or 555 or 2174 or 1681 or 1248 or 2481 | -
(S)-Hydroxyhexanoyl-CoA hydro-lyase | (S)-Hydroxyhexanoyl-CoA ⇌ H2O + (2E)-Hexenoyl-CoA | cytosol | 4.2.1.-, 4.2.1.17, 4.2.1.74 | 1273 or 555 or 2174 or 1681 or 1248 or 2481 | -
Lauroyl-CoA:acetyl-CoA C-acyltransferase | Acetyl-CoA + Lauroyl-CoA ⇌ CoA + 3-Oxotetradecanoyl-CoA | cytosol | 2.3.1.16 | 1607 or 1682 or 554 or 1247 or 1682 or 554 or 1247 | -